Organism: Escherichia coli K-12 MG1655
Source: ECMDB

## Reactions of these enzymes among the pathway's metabolites
1. Dihydroxyacetone phosphate + Hydrogen Ion + NADPH => NADP + Glycerol 3-phosphate; enzyme: Glycerol-3-phosphate dehydrogenase [NAD(P)+] (gpsA)
2. DG(19:1(9Z)/18:1(9Z)/0:0) + Hydrogen Ion + Cytidine triphosphate => Pyrophosphate + CDP-DG(19:1(9Z)/18:1(9Z)); enzyme: Phosphatidate cytidylyltransferase (cdsA)
3. CDP-DG(19:1(9Z)/18:1(9Z)) + Glycerol 3-phosphate => Hydrogen Ion + Cytidine monophosphate + PGP(18:1(9Z)/18:1(9Z)); enzyme: CDP-diacylglycerol--glycerol-3-phosphate 3-phosphatidyltransferase (pgsA)
4. Water + PGP(16:1(9Z)/16:1(9Z)) => Phosphate + PG(16:1(9Z)/16:1(9Z)); enzyme: Phosphatidylglycerophosphatase A (pgpA), Phosphatidylglycerophosphatase B (pgpB)

## Proteins
1-acyl-sn-glycerol-3-phosphate acyltransferase (plsC, b3018, P26647); Acyl carrier protein (acpP, b1094, P0A6A8); CDP-diacylglycerol--glycerol-3-phosphate 3-phosphatidyltransferase (pgsA, b1912, P0ABF8); CDP-diacylglycerol--serine O-phosphatidyltransferase (pssA, b2585, P23830); Cardiolipin synthase (cls, b1249, P0A6H8); Cardiolipin synthase C (clsC, b1046, P75919); Glycerol-3-phosphate acyltransferase (plsB, b4041, P0A7A7); Glycerol-3-phosphate dehydrogenase [NAD(P)+] (gpsA, b3608, P0A6S7); Phosphatidate cytidylyltransferase (cdsA, b0175, P0ABG1); Phosphatidylglycerophosphatase A (pgpA, b0418, P18200); Phosphatidylglycerophosphatase B (pgpB, b1278, P0A924); Phosphatidylserine decarboxylase proenzyme (psd, b4160, P0A8K1); Putative cardiolipin synthase ybhO (ybhO, b0789, P0AA84)

## Metabolites
CDP-DG(19:1(9Z)/18:1(9Z)); CL(15:0cyclo/16:1(9Z)/14:0/16:1(9Z)); Carbon dioxide; Coenzyme A; Cytidine monophosphate; Cytidine triphosphate; DG(19:1(9Z)/18:1(9Z)/0:0); Dihydroxyacetone phosphate; Ethanolamine; Glycerol; Glycerol 3-phosphate; Hydrogen ion; L-Serine; LPA(18:1(9Z)/0:0); NADP; NADPH; Octadecenoyl-CoA (N-C18:1CoA); PE(15:0cyclo/14:0(3-OH)); PG(16:1(9Z)/16:1(9Z)); PGP(16:1(9Z)/16:1(9Z)); PGP(18:1(9Z)/18:1(9Z)); PS(15:0cyclo/14:0(3-OH)); PS(19:iso/18:1(9Z)); Phosphate; Pyrophosphate; Stearoyl-CoA; Water

Pathway: phospholipid biosynthesis CL(15:0cyclo/16:1(9Z)/14:0/16:1(9Z)) (PW001118)